One subsystem of EMBL GEMs Blautia hansenii DSM 20583, a genome-scale metabolic model of Blautia hansenii DSM 20583: 6 reactions and 5 genes.
The model file names no subsystems; reactions are grouped by the subsystem or pathway that their identifiers have in BiGG, VMH, KEGG or MetaCyc, so a group may be only a fragment of its pathway.

1. L-alanine dehydrogenase, EC 1.4.1.1
   L-Alanine + H2O + NAD+ => H+ + NADH + Ammonium + Pyruvate  (cytosol)
   Genes: ald [WP_009246734_1]

2. Carboxyspermidine dehydrogenase, EC 1.5.1.43
   L-Aspartate 4-semialdehyde + H+ + NADPH + Putrescine => H2O + NADP+ + Carboxyspermidine  (cytosol)
   Genes: CGC63_RS11005 [WP_003019759_1]

3. Carboxynorspermidine decarboxylase, EC 4.1.1.96
   H+ + Carboxyspermidine => CO2 + Spermidine  (cytosol)
   Genes: nspC [WP_003019761_1]

4. LL-diaminopimelate aminotransferase, EC 2.6.1.83
   LL-2,6-Diaminoheptanedioate + 2-Oxoglutarate => L-Glutamate + H+ + H2O + 2,3,4,5-Tetrahydrodipicolinate  (cytosol)
   Genes: CGC63_RS13865 [WP_004220458_1]

5. Ornithine transacetylase, EC 2.3.1.35
   N2-Acetyl-L-ornithine + L-Glutamate <=> N-Acetyl-L-glutamate + Ornithine  (cytosol)
   Genes: argJ [WP_003019847_1]

6. Phenylacetate-CoA ligase (indoleacetate)
   ATP + CoA + Indole 3 acetate => AMP + Diphosphate + S-2-(indol-3-yl)acetyl-CoA  (cytosol)

Subsystem: Amino Acid Metabolism